Arachidonic acid metabolism in Homo sapiens
Subsystem of blankName (saracardoso/Metabolic_Models), a genome-scale metabolic model of Homo sapiens. It holds 118 reactions and 107 genes.

1. MAR00931, EC 1.14.14.1
   arachidonate + H+ + NADPH + O2 => 7-HETE + H2O + NADP+  (cytosol)
   Genes: CYP3A43 or CYP2D6 or CYP3A5 or CYP2C18 or CYP2E1 or CYP2J2 or CYP19A1 or CYP1B1 or CYP2C9 or CYP2C8 or CYP1A1 or CYP1A2 or CYP4B1 or CYP2U1 or CYP3A4 or CYP3A7 or CYP2C19 or CYP2S1 or CYP4F11 or CYP4Z1 or CYP4F12 or CYP4X1 or CYP4F8 or CYP2B6 or CYP2F1 or CYP2A13 or CYP2A7 or CYP2A6 or CYP3A7-CYP3A51P

2. MAR00932, EC 1.14.14.1
   arachidonate + H+ + NADPH + O2 => 8-HETE + H2O + NADP+  (cytosol)
   Genes: CYP3A43 or CYP2D6 or CYP3A5 or CYP2C18 or CYP2E1 or CYP2J2 or CYP19A1 or CYP1B1 or CYP2C9 or CYP2C8 or CYP1A1 or CYP1A2 or CYP4B1 or CYP2U1 or CYP3A4 or CYP3A7 or CYP2C19 or CYP2S1 or CYP4F11 or CYP4Z1 or CYP4F12 or CYP4X1 or CYP4F8 or CYP2B6 or CYP2F1 or CYP2A13 or CYP2A7 or CYP2A6 or CYP3A7-CYP3A51P

3. MAR00933, EC 1.14.14.1
   arachidonate + H+ + NADPH + O2 => 9-HETE + H2O + NADP+  (cytosol)
   Genes: CYP3A43 or CYP2D6 or CYP3A5 or CYP2C18 or CYP2E1 or CYP2J2 or CYP19A1 or CYP1B1 or CYP2C9 or CYP2C8 or CYP1A1 or CYP1A2 or CYP4B1 or CYP2U1 or CYP3A4 or CYP3A7 or CYP2C19 or CYP2S1 or CYP4F11 or CYP4Z1 or CYP4F12 or CYP4X1 or CYP4F8 or CYP2B6 or CYP2F1 or CYP2A13 or CYP2A7 or CYP2A6 or CYP3A7-CYP3A51P

4. MAR00934, EC 1.14.14.1
   arachidonate + H+ + NADPH + O2 => 10-HETE + H2O + NADP+  (cytosol)
   Genes: CYP3A43 or CYP2D6 or CYP3A5 or CYP2C18 or CYP2E1 or CYP2J2 or CYP19A1 or CYP1B1 or CYP2C9 or CYP2C8 or CYP1A1 or CYP1A2 or CYP4B1 or CYP2U1 or CYP3A4 or CYP3A7 or CYP2C19 or CYP2S1 or CYP4F11 or CYP4Z1 or CYP4F12 or CYP4X1 or CYP4F8 or CYP2B6 or CYP2F1 or CYP2A13 or CYP2A7 or CYP2A6 or CYP3A7-CYP3A51P Closed in the default model.

5. MAR00935, EC 1.14.14.1
   arachidonate + H+ + NADPH + O2 => 11-HETE + H2O + NADP+  (cytosol)
   Genes: CYP3A43 or CYP2D6 or CYP3A5 or CYP2C18 or CYP2E1 or CYP2J2 or CYP19A1 or CYP1B1 or CYP2C9 or CYP2C8 or CYP1A1 or CYP1A2 or CYP4B1 or CYP2U1 or CYP3A4 or CYP3A7 or CYP2C19 or CYP2S1 or CYP4F11 or CYP4Z1 or CYP4F12 or CYP4X1 or CYP4F8 or CYP2B6 or CYP2F1 or CYP2A13 or CYP2A7 or CYP2A6 or CYP3A7-CYP3A51P

6. MAR00936, EC 1.14.14.1
   arachidonate + H+ + NADPH + O2 => 13-HETE + H2O + NADP+  (cytosol)
   Genes: CYP3A43 or CYP2D6 or CYP3A5 or CYP2C18 or CYP2E1 or CYP2J2 or CYP19A1 or CYP1B1 or CYP2C9 or CYP2C8 or CYP1A1 or CYP1A2 or CYP4B1 or CYP2U1 or CYP3A4 or CYP3A7 or CYP2C19 or CYP2S1 or CYP4F11 or CYP4Z1 or CYP4F12 or CYP4X1 or CYP4F8 or CYP2B6 or CYP2F1 or CYP2A13 or CYP2A7 or CYP2A6 or CYP3A7-CYP3A51P

7. MAR00937, EC 1.14.14.1
   arachidonate + H+ + NADPH + O2 => 16(R)-HETE + H2O + NADP+  (cytosol)
   Genes: CYP3A43 or CYP2D6 or CYP3A5 or CYP2C18 or CYP2E1 or CYP2J2 or CYP19A1 or CYP1B1 or CYP2C9 or CYP2C8 or CYP1A1 or CYP1A2 or CYP4B1 or CYP2U1 or CYP3A4 or CYP3A7 or CYP2C19 or CYP2S1 or CYP4F11 or CYP4Z1 or CYP4F12 or CYP4X1 or CYP4F8 or CYP2B6 or CYP2F1 or CYP2A13 or CYP2A7 or CYP2A6
   KEGG R07054; MetaNetX MNXR110764

8. MAR00938, EC 1.14.14.1
   arachidonate + H+ + NADPH + O2 => 17-HETE + H2O + NADP+  (cytosol)
   Genes: CYP3A43 or CYP2D6 or CYP3A5 or CYP2C18 or CYP2E1 or CYP2J2 or CYP19A1 or CYP1B1 or CYP2C9 or CYP2C8 or CYP1A1 or CYP1A2 or CYP4B1 or CYP2U1 or CYP3A4 or CYP3A7 or CYP2C19 or CYP2S1 or CYP4F11 or CYP4Z1 or CYP4F12 or CYP4X1 or CYP4F8 or CYP2B6 or CYP2F1 or CYP2A13 or CYP2A7 or CYP2A6 or CYP3A7-CYP3A51P

9. MAR00939, EC 1.14.14.1
   arachidonate + H+ + NADPH + O2 => 18-HETE + H2O + NADP+  (cytosol)
   Genes: CYP3A43 or CYP2D6 or CYP3A5 or CYP2C18 or CYP2E1 or CYP2J2 or CYP19A1 or CYP1B1 or CYP2C9 or CYP2C8 or CYP1A1 or CYP1A2 or CYP4B1 or CYP2U1 or CYP3A4 or CYP3A7 or CYP2C19 or CYP2S1 or CYP4F11 or CYP4Z1 or CYP4F12 or CYP4X1 or CYP4F8 or CYP2B6 or CYP2F1 or CYP2A13 or CYP2A7 or CYP2A6 or CYP3A7-CYP3A51P

10. MAR00940, EC 1.14.14.1
   arachidonate + H+ + NADPH + O2 => 19(S)-HETE + H2O + NADP+  (cytosol)
   Genes: CYP3A43 or CYP2D6 or CYP3A5 or CYP2C18 or CYP2E1 or CYP2J2 or CYP19A1 or CYP1B1 or CYP2C9 or CYP2C8 or CYP1A1 or CYP1A2 or CYP4B1 or CYP2U1 or CYP3A4 or CYP3A7 or CYP2C19 or CYP2S1 or CYP4F11 or CYP4Z1 or CYP4F12 or CYP4X1 or CYP4F8 or CYP2B6 or CYP2F1 or CYP2A13 or CYP2A7 or CYP2A6
   KEGG R07046; MetaNetX MNXR110756

11. MAR00941, EC 1.14.15.3
   arachidonate + H+ + NADPH + O2 => 20-hydroxy-arachidonate + H2O + NADP+  (cytosol)
   Genes: CYP4A22 or CYP4A11
   KEGG R07041; MetaNetX MNXR110751 Closed in the default model.

12. MAR00942, EC 1.14.14.1
   arachidonate + H+ + NADPH + O2 => 5,6-EET + H2O + NADP+  (cytosol)
   Genes: CYP3A43 or CYP2D6 or CYP3A5 or CYP2C18 or CYP2E1 or CYP2J2 or CYP19A1 or CYP1B1 or CYP2C9 or CYP2C8 or CYP1A1 or CYP1A2 or CYP4B1 or CYP2U1 or CYP3A4 or CYP3A7 or CYP2C19 or CYP2S1 or CYP4F11 or CYP4Z1 or CYP4F12 or CYP4X1 or CYP4F8 or CYP2B6 or CYP2F1 or CYP2A13 or CYP2A7 or CYP2A6
   KEGG R07052; MetaNetX MNXR110762 Closed in the default model.

13. MAR00945, EC 3.3.2.9, 3.3.2.10
   5,6-EET + H2O => 5,6-DHET  (cytosol)
   Genes: EPHX2 or EPHX1
   KEGG R07111; MetaNetX MNXR110819

14. MAR00943, EC 1.14.14.1
   arachidonate + FADH2 + O2 => 5,6-EET + FAD + H2O  (cytosol)
   Genes: CYP3A43 or CYP2D6 or CYP3A5 or CYP2C18 or CYP2E1 or CYP2J2 or CYP19A1 or CYP1B1 or CYP2C9 or CYP2C8 or CYP1A1 or CYP1A2 or CYP4B1 or CYP2U1 or CYP3A4 or CYP3A7 or CYP2C19 or CYP2S1 or CYP4F11 or CYP4Z1 or CYP4F12 or CYP4X1 or CYP4F8 or CYP2B6 or CYP2F1 or CYP2A13 or CYP2A7 or CYP2A6 or CYP3A7-CYP3A51P
   Evidence: PMID 8651708
   MetaNetX MNXR103862 Closed in the default model.

15. MAR00944, EC 1.14.14.1
   arachidonate + FADH2 + O2 => 5,6-EET + FAD + H2O  (endoplasmic reticulum)
   Genes: CYP3A43 or CYP2D6 or CYP3A5 or CYP2C18 or CYP2E1 or CYP2J2 or CYP19A1 or CYP1B1 or CYP2C9 or CYP2C8 or CYP1A1 or CYP1A2 or CYP4B1 or CYP2U1 or CYP3A4 or CYP3A7 or CYP2C19 or CYP2S1 or CYP4F11 or CYP4Z1 or CYP4F12 or CYP4X1 or CYP4F8 or CYP2B6 or CYP2F1 or CYP2A13 or CYP2A7 or CYP2A6 or CYP3A7-CYP3A51P
   Evidence: PMID 8651708
   MetaNetX MNXR103862

16. MAR00946, EC 1.14.14.1
   arachidonate + H+ + NADPH + O2 => 8,9-EET + H2O + NADP+  (cytosol)
   Genes: CYP3A43 or CYP2D6 or CYP3A5 or CYP2C18 or CYP2E1 or CYP2J2 or CYP19A1 or CYP1B1 or CYP2C9 or CYP2C8 or CYP1A1 or CYP1A2 or CYP4B1 or CYP2U1 or CYP3A4 or CYP3A7 or CYP2C19 or CYP2S1 or CYP4F11 or CYP4Z1 or CYP4F12 or CYP4X1 or CYP4F8 or CYP2B6 or CYP2F1 or CYP2A13 or CYP2A7 or CYP2A6
   KEGG R07051; MetaNetX MNXR110761 Closed in the default model.

17. MAR00949, EC 3.3.2.9, 3.3.2.10
   8,9-EET + H2O => 8,9-DHET  (cytosol)
   Genes: EPHX2 or EPHX1
   KEGG R07110; MetaNetX MNXR110818

18. MAR00947, EC 1.14.14.1
   arachidonate + FADH2 + O2 => 8,9-EET + FAD + H2O  (cytosol)
   Genes: CYP3A43 or CYP2D6 or CYP3A5 or CYP2C18 or CYP2E1 or CYP2J2 or CYP19A1 or CYP1B1 or CYP2C9 or CYP2C8 or CYP1A1 or CYP1A2 or CYP4B1 or CYP2U1 or CYP3A4 or CYP3A7 or CYP2C19 or CYP2S1 or CYP4F11 or CYP4Z1 or CYP4F12 or CYP4X1 or CYP4F8 or CYP2B6 or CYP2F1 or CYP2A13 or CYP2A7 or CYP2A6 or CYP3A7-CYP3A51P
   Evidence: PMID 8651708
   MetaNetX MNXR103864 Closed in the default model.

19. MAR00948, EC 1.14.14.1
   arachidonate + FADH2 + O2 => 8,9-EET + FAD + H2O  (endoplasmic reticulum)
   Genes: CYP3A43 or CYP2D6 or CYP3A5 or CYP2C18 or CYP2E1 or CYP2J2 or CYP19A1 or CYP1B1 or CYP2C9 or CYP2C8 or CYP1A1 or CYP1A2 or CYP4B1 or CYP2U1 or CYP3A4 or CYP3A7 or CYP2C19 or CYP2S1 or CYP4F11 or CYP4Z1 or CYP4F12 or CYP4X1 or CYP4F8 or CYP2B6 or CYP2F1 or CYP2A13 or CYP2A7 or CYP2A6 or CYP3A7-CYP3A51P
   Evidence: PMID 8651708
   MetaNetX MNXR103864

20. MAR00950, EC 1.14.14.1
   arachidonate + H+ + NADPH + O2 => 11,12-EET + H2O + NADP+  (cytosol)
   Genes: CYP3A43 or CYP2D6 or CYP3A5 or CYP2C18 or CYP2E1 or CYP2J2 or CYP19A1 or CYP1B1 or CYP2C9 or CYP2C8 or CYP1A1 or CYP1A2 or CYP4B1 or CYP2U1 or CYP3A4 or CYP3A7 or CYP2C19 or CYP2S1 or CYP4F11 or CYP4Z1 or CYP4F12 or CYP4X1 or CYP4F8 or CYP2B6 or CYP2F1 or CYP2A13 or CYP2A7 or CYP2A6
   KEGG R07050; MetaNetX MNXR110760 Closed in the default model.

21. MAR00953, EC 3.3.2.9, 3.3.2.10
   11,12-EET + H2O => 11,12-DHET  (cytosol)
   Genes: EPHX2 or EPHX1
   KEGG R07109; MetaNetX MNXR110817

22. MAR01065, EC 1.1.1.35, 1.3.3.6, 2.3.1.154, 2.3.1.16, 3.1.2.2, 4.2.1.17, 5.1.99.4, 6.2.1.-
   11,12-EET + ATP + CoA + 2 H2O + NAD+ + O2 => 9,10-epoxy-(6Z,12Z)-octadecadienoic acid + acetyl-CoA + AMP + H2O2 + NADH + PPi  (cytosol)
   Genes: ACAA1 or HSD17B10 or HADHA or ACOX3 or ACOT7 or ACOT8 or ACOT2 or ECHS1 or SLC27A1 or HSD17B4 or BAAT or HADHB or HADH or SLC27A2 or SLC27A3 or AASDH or ACOX1 or ACSF2 or SLC27A4 or ACAA2 or ACSF3 or ACOT4 or ACOT1 or AMACR

23. MAR01066, EC 1.1.1.35, 1.3.3.6, 2.3.1.154, 2.3.1.16, 3.1.2.2, 4.2.1.17, 5.1.99.4, 6.2.1.-
   9,10-epoxy-(6Z,12Z)-octadecadienoic acid + ATP + CoA + 2 H2O + NAD+ + O2 => 7,8-epoxy-(4Z,10Z)-hexadecadienoic acid + acetyl-CoA + AMP + 2 H+ + H2O2 + NADH + PPi  (cytosol)
   Genes: ACAA1 or HSD17B10 or HADHA or ACOX3 or ACOT7 or ACOT8 or ACOT2 or ECHS1 or SLC27A1 or HSD17B4 or BAAT or HADHB or HADH or SLC27A2 or SLC27A3 or AASDH or ACOX1 or ACSF2 or SLC27A4 or ACAA2 or ACSF3 or ACOT4 or ACOT1 or AMACR

24. MAR01067, EC 1.1.1.35, 1.3.3.6, 2.3.1.154, 2.3.1.16, 3.1.2.2, 4.2.1.17, 5.1.99.4, 6.2.1.-
   7,8-epoxy-(4Z,10Z)-hexadecadienoic acid + ATP + CoA + 2 H2O + NAD+ + O2 => 5,6-epoxy-(8Z)-tetradecenoic acid + acetyl-CoA + AMP + H2O2 + NADH + PPi  (cytosol)
   Genes: ACAA1 or HSD17B10 or HADHA or ACOX3 or ACOT7 or ACOT8 or ACOT2 or ECHS1 or SLC27A1 or HSD17B4 or BAAT or HADHB or HADH or SLC27A2 or SLC27A3 or AASDH or ACOX1 or ACSF2 or SLC27A4 or ACAA2 or ACSF3 or ACOT4 or ACOT1 or AMACR

25. MAR00951, EC 1.14.14.1
   arachidonate + FADH2 + O2 => 11,12-EET + FAD + H2O  (cytosol)
   Genes: CYP3A43 or CYP2D6 or CYP3A5 or CYP2C18 or CYP2E1 or CYP2J2 or CYP19A1 or CYP1B1 or CYP2C9 or CYP2C8 or CYP1A1 or CYP1A2 or CYP4B1 or CYP2U1 or CYP3A4 or CYP3A7 or CYP2C19 or CYP2S1 or CYP4F11 or CYP4Z1 or CYP4F12 or CYP4X1 or CYP4F8 or CYP2B6 or CYP2F1 or CYP2A13 or CYP2A7 or CYP2A6 or CYP3A7-CYP3A51P
   Evidence: PMID 8651708
   MetaNetX MNXR103863 Closed in the default model.

26. MAR00954, EC 1.14.14.1
   arachidonate + H+ + NADPH + O2 => 14,15-EET + H2O + NADP+  (cytosol)
   Genes: CYP3A43 or CYP2D6 or CYP3A5 or CYP2C18 or CYP2E1 or CYP2J2 or CYP19A1 or CYP1B1 or CYP2C9 or CYP2C8 or CYP1A1 or CYP1A2 or CYP4B1 or CYP2U1 or CYP3A4 or CYP3A7 or CYP2C19 or CYP2S1 or CYP4F11 or CYP4Z1 or CYP4F12 or CYP4X1 or CYP4F8 or CYP2B6 or CYP2F1 or CYP2A13 or CYP2A7 or CYP2A6
   KEGG R07048; MetaNetX MNXR110758 Closed in the default model.

27. MAR00957, EC 3.3.2.9, 3.3.2.10
   14,15-EET + H2O => 14,15-DHET  (cytosol)
   Genes: EPHX2 or EPHX1
   KEGG R07108; MetaNetX MNXR110816

28. MAR01068, EC 1.1.1.35, 1.3.3.6, 2.3.1.154, 2.3.1.16, 3.1.2.2, 4.2.1.17, 5.1.99.4, 6.2.1.-
   14,15-EET + ATP + CoA + 2 H2O + NAD+ + O2 => 12,13-epoxy-(6Z,9Z)-octadecadienoic acid + acetyl-CoA + AMP + H2O2 + NADH + PPi  (cytosol)
   Genes: ACAA1 or HSD17B10 or HADHA or ACOX3 or ACOT7 or ACOT8 or ACOT2 or ECHS1 or SLC27A1 or HSD17B4 or BAAT or HADHB or HADH or SLC27A2 or SLC27A3 or AASDH or ACOX1 or ACSF2 or SLC27A4 or ACAA2 or ACSF3 or ACOT4 or ACOT1 or AMACR

29. MAR01069, EC 1.1.1.35, 1.3.3.6, 2.3.1.154, 2.3.1.16, 3.1.2.2, 4.2.1.17, 5.1.99.4, 6.2.1.-
   12,13-epoxy-(6Z,9Z)-octadecadienoic acid + ATP + CoA + 2 H2O + NAD+ + O2 => 10,11-epoxy-(4Z,7Z)-hexadecadienoic acid + acetyl-CoA + AMP + 2 H+ + H2O2 + NADH + PPi  (cytosol)
   Genes: ACAA1 or HSD17B10 or HADHA or ACOX3 or ACOT7 or ACOT8 or ACOT2 or ECHS1 or SLC27A1 or HSD17B4 or BAAT or HADHB or HADH or SLC27A2 or SLC27A3 or AASDH or ACOX1 or ACSF2 or SLC27A4 or ACAA2 or ACSF3 or ACOT4 or ACOT1 or AMACR

30. MAR01070, EC 1.1.1.35, 1.3.3.6, 2.3.1.154, 2.3.1.16, 3.1.2.2, 4.2.1.17, 5.1.99.4, 6.2.1.-
   10,11-epoxy-(4Z,7Z)-hexadecadienoic acid + ATP + CoA + H+ + 2 H2O + NAD+ + O2 => 8,9-epoxy-(5Z)-tetradecenoic acid + acetyl-CoA + AMP + H2O2 + NADH + PPi  (cytosol)
   Genes: ACAA1 or HSD17B10 or HADHA or ACOX3 or ACOT7 or ACOT8 or ACOT2 or ECHS1 or SLC27A1 or HSD17B4 or BAAT or HADHB or HADH or SLC27A2 or SLC27A3 or AASDH or ACOX1 or ACSF2 or SLC27A4 or ACAA2 or ACSF3 or ACOT4 or ACOT1 or AMACR

31. MAR00955, EC 1.14.14.1
   arachidonate + FADH2 + O2 => 14,15-EET + FAD + H2O  (cytosol)
   Genes: CYP3A43 or CYP2D6 or CYP3A5 or CYP2C18 or CYP2E1 or CYP2J2 or CYP19A1 or CYP1B1 or CYP2C9 or CYP2C8 or CYP1A1 or CYP1A2 or CYP4B1 or CYP2U1 or CYP3A4 or CYP3A7 or CYP2C19 or CYP2S1 or CYP4F11 or CYP4Z1 or CYP4F12 or CYP4X1 or CYP4F8 or CYP2B6 or CYP2F1 or CYP2A13 or CYP2A7 or CYP2A6 or CYP3A7-CYP3A51P
   Evidence: PMID 8651708
   MetaNetX MNXR103865 Closed in the default model.

32. MAR00956, EC 1.14.14.1
   arachidonate + FADH2 + O2 => 14,15-EET + FAD + H2O  (endoplasmic reticulum)
   Genes: CYP3A43 or CYP2D6 or CYP3A5 or CYP2C18 or CYP2E1 or CYP2J2 or CYP19A1 or CYP1B1 or CYP2C9 or CYP2C8 or CYP1A1 or CYP1A2 or CYP4B1 or CYP2U1 or CYP3A4 or CYP3A7 or CYP2C19 or CYP2S1 or CYP4F11 or CYP4Z1 or CYP4F12 or CYP4X1 or CYP4F8 or CYP2B6 or CYP2F1 or CYP2A13 or CYP2A7 or CYP2A6 or CYP3A7-CYP3A51P
   Evidence: PMID 8651708
   MetaNetX MNXR103865

33. MAR00958, EC 1.13.11.34
   arachidonate + O2 => 5(S)-HPETE  (cytosol)
   Genes: ALOX5
   Evidence: PMID 3118366, 3164719, 3006030
   KEGG R01595; MetaNetX MNXR124874

34. MAR00959, EC 1.13.11.34
   5(S)-HPETE => H2O + leukotriene A4  (cytosol)
   Genes: ALOX5
   Evidence: PMID 3164719, 3118366, 3006030
   KEGG R03058; MetaNetX MNXR107920

35. MAR00960, EC 1.11.1.9
   5(S)-HPETE + 2 GSH => 5(S)-HETE + GSSG + H2O  (cytosol)
   Genes: GPX7 or PRDX6 or GPX8 or GPX4 or GPX2 or GPX6 or GPX3 or GPX5 or GPX1
   KEGG R07034; MetaNetX MNXR110745 Closed in the default model.

36. MAR00961, EC 1.13.11.31
   5(S)-HETE + 2 H+ + O2 => H2O + leukotriene B4  (cytosol)
   Genes: ALOX12
   Evidence: PMID 1326548, 7929234
   MetaNetX MNXR103948 Closed in the default model.

37. Carbonyl Reductase (NADPH), EC 1.1.1.184
   leukotriene B4 + NADP+ <=> 5-oxo-12-HETE + H+ + NADPH  (cytosol)
   Genes: CBR1 or CBR3
   Evidence: PMID 1326548, 7929234
   MetaNetX MNXR103916

38. MAR00979
   5-oxo-12-HETE <=> 5-oxo-6-trans-LTB4  (cytosol)
   Evidence: PMID 1326548, 7929234
   MetaNetX MNXR103915

39. MAR00980, EC 1.1.1.184
   5,12-DiHETE + NADP+ <=> 5-oxo-12-HETE + H+ + NADPH  (cytosol)
   Genes: DHRS4 or CBR1 or CBR3
   Evidence: PMID 7929234, 1326548
   MetaNetX MNXR103916

40. Leukotriene-B4 20-Monooxygenase, EC 1.14.13.30
   H+ + leukotriene B4 + NADPH + O2 => 5,12,20-TriHETE + H2O + NADP+  (cytosol)
   Evidence: PMID 10224163, 2377602, 9837935
   MetaNetX MNXR103940 Closed in the default model.

41. MAR00969, EC 1.14.13.30
   5(S)-HETE + H+ + NADPH + O2 => 20-hydroxy-5S-HETE + H2O + NADP+  (cytosol)
   Genes: CYP4F11 or CYP4F22 or CYP4F2 or CYP4F8 or CYP4F3
   Evidence: PMID 7929234, 1326548
   MetaNetX MNXR103917

42. MAR00971, EC 1.13.11.34
   5(S)-HETE + 2 H+ + O2 => 5,15-DiHETE + H2O  (cytosol)
   Genes: ALOX5
   Evidence: PMID 1326548, 7929234
   MetaNetX MNXR103918

43. MAR00973, EC 1.1.1.184
   5(S)-HETE + NADP+ <=> 5-oxo-ETE + H+ + NADPH  (cytosol)
   Genes: DHRS4 or CBR1 or CBR3
   Evidence: PMID 1326548, 7929234
   MetaNetX MNXR103919

44. MAR00976, EC 1.13.11.31
   5-oxo-ETE + 2 H+ + O2 => 5-oxo-12-HETE + H2O  (cytosol)
   Genes: ALOX12
   Evidence: PMID 7929234, 1326548
   MetaNetX MNXR103949 Closed in the default model.

45. Arachidonate 12-Lipoxygenase, EC 1.13.11.31
   2 5-oxo-ETE + O2 => 2 5-oxo-12-HETE  (cytosol)
   Genes: ALOX12
   Evidence: PMID 1326548, 7929234
   MetaNetX MNXR103949

46. MAR00963, EC 1.11.1.9
   5(S)-HPETE + 2 GSH => 5(S)-HETE + GSSG + H2O  (mitochondria)
   Genes: GPX7 or PRDX6 or GPX8 or GPX4 or GPX2 or GPX6 or GPX3 or GPX5 or GPX1
   KEGG R07034; MetaNetX MNXR110745

47. MAR00964, EC 1.13.11.31
   5(S)-HETE + 2 H+ + O2 => H2O + leukotriene B4  (mitochondria)
   Genes: ALOX12
   Evidence: PMID 1326548, 7929234
   MetaNetX MNXR103948 Closed in the default model.

48. Carbonyl Reductase (NADPH), EC 1.1.1.184
   leukotriene B4 + NADP+ <=> H+ + NADPH + 5-oxo-12-HETE  (mitochondria)
   Genes: DHRS4
   Evidence: PMID 1326548, 7929234
   MetaNetX MNXR103916

49. Carbonyl Reductase (NADPH), EC 1.1.1.184
   5(S)-HETE + NADP+ <=> H+ + NADPH + 5-oxo-ETE  (mitochondria)
   Genes: DHRS4
   Evidence: PMID 1326548, 7929234
   MetaNetX MNXR103919

50. Arachidonate 12-Lipoxygenase, EC 1.13.11.31
   O2 + 2 5-oxo-ETE => 2 5-oxo-12-HETE  (mitochondria)
   Evidence: PMID 1326548, 7929234
   MetaNetX MNXR103949

51. MAR00967, EC 1.13.11.31
   5(S)-HETE + 2 H+ + O2 => H2O + leukotriene B4  (endoplasmic reticulum)
   Genes: ALOX12
   Evidence: PMID 1326548, 7929234
   MetaNetX MNXR103948 Closed in the default model.

52. MAR00981, EC 1.14.13.30
   5,12-DiHETE + H+ + NADPH + O2 => 5,12,20-TriHETE + H2O + NADP+  (cytosol)
   Genes: CYP4F11 or CYP4F22 or CYP4F2 or CYP4F8 or CYP4F3
   Evidence: PMID 9837935, 2377602, 10224163
   MetaNetX MNXR103940

53. MAR00983, EC 1.13.11.33
   arachidonate + O2 => 15(S)-HPETE  (cytosol)
   Genes: ALOX15 or ALOX15B
   KEGG R01593; MetaNetX MNXR107075 Closed in the default model.

54. MAR00991, EC 1.14.14.1
   15(S)-HPETE <=> 15H-11,12-EETA  (cytosol)
   Genes: CYP3A43 or CYP2D6 or CYP3A5 or CYP2C18 or CYP2E1 or CYP2J2 or CYP19A1 or CYP1B1 or CYP2C9 or CYP2C8 or CYP1A1 or CYP1A2 or CYP4B1 or CYP2U1 or CYP3A4 or CYP3A7 or CYP2C19 or CYP2S1 or CYP4F11 or CYP4Z1 or CYP4F12 or CYP4X1 or CYP4F8 or CYP2B6 or CYP2F1 or CYP2A13 or CYP2A7 or CYP2A6
   KEGG R07042; MetaNetX MNXR110752

55. MAR00992, EC 1.14.14.1
   11,12,15-THETA <=> 15H-11,12-EETA + H2O  (cytosol)
   Genes: CYP3A43 or CYP2D6 or CYP3A5 or CYP2C18 or CYP2E1 or CYP2J2 or CYP19A1 or CYP1B1 or CYP2C9 or CYP2C8 or CYP1A1 or CYP1A2 or CYP4B1 or CYP2U1 or CYP3A4 or CYP3A7 or CYP2C19 or CYP2S1 or CYP4F11 or CYP4Z1 or CYP4F12 or CYP4X1 or CYP4F8 or CYP2B6 or CYP2F1 or CYP2A13 or CYP2A7 or CYP2A6
   KEGG R07044; MetaNetX MNXR110754

56. MAR00993, EC 1.14.14.1
   11h-14,15-EETA <=> 15(S)-HPETE  (cytosol)
   Genes: CYP3A43 or CYP2D6 or CYP3A5 or CYP2C18 or CYP2E1 or CYP2J2 or CYP19A1 or CYP1B1 or CYP2C9 or CYP2C8 or CYP1A1 or CYP1A2 or CYP4B1 or CYP2U1 or CYP3A4 or CYP3A7 or CYP2C19 or CYP2S1 or CYP4F11 or CYP4Z1 or CYP4F12 or CYP4X1 or CYP4F8 or CYP2B6 or CYP2F1 or CYP2A13 or CYP2A7 or CYP2A6
   KEGG R07043; MetaNetX MNXR110753

57. MAR01015, EC 1.13.11.34
   15(S)-HPETE + O2 => 5,6-epoxytetraene + H2O2  (cytosol)
   Genes: ALOX5
   Evidence: PMID 9870464, 11323741
   MetaNetX MNXR103777

58. MAR01020, EC 3.3.2.9, 3.3.2.10
   5,6-epoxytetraene + H2O <=> lipoxin B4  (cytosol)
   Genes: EPHX2 or EPHX1
   Evidence: PMID 11323741, 9870464
   KEGG R07032; MetaNetX MNXR103779, MNXR110744

59. MAR01025, EC 3.3.2.9, 3.3.2.10
   5,6-epoxytetraene + H2O => lipoxin A4  (cytosol)
   Genes: EPHX2 or EPHX1
   Evidence: PMID 9870464, 11323741
   KEGG R07031; MetaNetX MNXR103780, MNXR110743 Closed in the default model.

60. MAR00985, EC 1.13.11.33
   arachidonate + O2 => 15(S)-HPETE  (nucleus)
   Genes: ALOX15 or ALOX15B
   KEGG R01593

61. MAR01011, EC 1.13.11.31
   14,15-DiHETE <=> 15(S)-HPETE  (nucleus)
   Genes: ALOX12
   Evidence: PMID 10224163
   KEGG R07043; MetaNetX MNXR103778

62. MAR01016, EC 1.13.11.34
   15(S)-HPETE + O2 => 5,6-epoxytetraene + H2O2  (nucleus)
   Genes: ALOX5
   Evidence: PMID 9870464, 11323741
   MetaNetX MNXR103777

63. MAR01021, EC 3.3.2.9, 3.3.2.10
   5,6-epoxytetraene + H2O <=> lipoxin B4  (nucleus)
   Genes: EPHX2 or EPHX1
   Evidence: PMID 11323741, 9870464
   KEGG R07032; MetaNetX MNXR103779, MNXR110744

64. MAR01026, EC 3.3.2.9, 3.3.2.10
   5,6-epoxytetraene + H2O <=> lipoxin A4  (nucleus)
   Genes: EPHX2 or EPHX1
   Evidence: PMID 9870464, 11323741
   KEGG R07031; MetaNetX MNXR110743

65. MAR00986, EC 1.13.11.33
   arachidonate + O2 => 15(S)-HPETE  (endoplasmic reticulum)
   Genes: ALOX15 or ALOX15B
   KEGG R01593

66. MAR01017, EC 1.13.11.34
   15(S)-HPETE + O2 => 5,6-epoxytetraene + H2O2  (endoplasmic reticulum)
   Genes: ALOX5
   Evidence: PMID 9870464, 11323741
   MetaNetX MNXR103777

67. MAR01022, EC 3.3.2.9, 3.3.2.10
   5,6-epoxytetraene + H2O <=> lipoxin B4  (endoplasmic reticulum)
   Genes: EPHX2 or EPHX1
   Evidence: PMID 11323741, 9870464
   KEGG R07032; MetaNetX MNXR103779, MNXR110744

68. MAR01027, EC 3.3.2.9, 3.3.2.10
   5,6-epoxytetraene + H2O <=> lipoxin A4  (endoplasmic reticulum)
   Genes: EPHX2 or EPHX1
   Evidence: PMID 9870464, 11323741
   KEGG R07031; MetaNetX MNXR103780, MNXR110743

69. MAR00994, EC 1.14.14.1
   11,14,15-THETA <=> 11h-14,15-EETA + H2O  (cytosol)
   Genes: CYP3A43 or CYP2D6 or CYP3A5 or CYP2C18 or CYP2E1 or CYP2J2 or CYP19A1 or CYP1B1 or CYP2C9 or CYP2C8 or CYP1A1 or CYP1A2 or CYP4B1 or CYP2U1 or CYP3A4 or CYP3A7 or CYP2C19 or CYP2S1 or CYP4F11 or CYP4Z1 or CYP4F12 or CYP4X1 or CYP4F8 or CYP2B6 or CYP2F1 or CYP2A13 or CYP2A7 or CYP2A6
   KEGG R07045; MetaNetX MNXR110755

70. MAR00995, EC 1.14.99.1
   arachidonate + H+ + NADPH + O2 => 15(R)-HETE + H2O + NADP+  (cytosol)
   Genes: PTGS2 or PTGS1

71. MAR00998, EC 1.13.11.34
   15(R)-HETE + O2 => (5S,6S)-epoxy-(15R)-hydroxy-ETE + H2O  (cytosol)
   Genes: ALOX5
   Evidence: PMID 11323741, 11323741, 9870464
   MetaNetX MNXR103597

72. MAR01002, EC 3.3.2.9, 3.3.2.10
   (5S,6S)-epoxy-(15R)-hydroxy-ETE + H2O <=> 15-epi-lipoxin A4  (cytosol)
   Genes: EPHX2 or EPHX1
   Evidence: PMID 11323741, 9870464, 11323741
   MetaNetX MNXR103586

73. MAR01006, EC 3.3.2.9, 3.3.2.10
   (5S,6S)-epoxy-(15R)-hydroxy-ETE + H2O <=> 15-epi-lipoxin B4  (cytosol)
   Genes: EPHX2 or EPHX1
   Evidence: PMID 11323741, 11323741, 9870464
   MetaNetX MNXR103588

74. MAR00997, EC 1.14.99.1
   arachidonate + H+ + NADPH + O2 => 15(R)-HETE + H2O + NADP+  (endoplasmic reticulum)
   Genes: PTGS2 or PTGS1

75. MAR01000, EC 1.13.11.34
   15(R)-HETE + O2 => (5S,6S)-epoxy-(15R)-hydroxy-ETE + H2O  (endoplasmic reticulum)
   Genes: ALOX5
   Evidence: PMID 11323741, 11323741, 9870464
   MetaNetX MNXR103597

76. MAR01004, EC 3.3.2.9, 3.3.2.10
   (5S,6S)-epoxy-(15R)-hydroxy-ETE + H2O <=> 15-epi-lipoxin A4  (endoplasmic reticulum)
   Genes: EPHX2 or EPHX1
   Evidence: PMID 11323741, 9870464, 11323741
   MetaNetX MNXR103586

77. MAR01008, EC 3.3.2.9, 3.3.2.10
   (5S,6S)-epoxy-(15R)-hydroxy-ETE + H2O <=> 15-epi-lipoxin B4  (endoplasmic reticulum)
   Genes: EPHX2 or EPHX1
   Evidence: PMID 11323741, 11323741, 9870464
   MetaNetX MNXR103588

78. MAR01010, EC 1.13.11.31
   14,15-DiHETE => 15(S)-HPETE  (cytosol)
   Genes: ALOX12
   Evidence: PMID 10224163
   KEGG R07043; MetaNetX MNXR103778 Closed in the default model.

79. MAR01013, EC 1.13.11.34
   14,15-DiHETE + 2 H+ + O2 => H2O + lipoxin B4  (cytosol)
   Genes: ALOX5
   Evidence: PMID 9870464, 11323741
   MetaNetX MNXR103782

80. MAR01014, EC 1.13.11.34
   14,15-DiHETE + 2 H+ + O2 => H2O + lipoxin B4  (nucleus)
   Genes: ALOX5
   Evidence: PMID 9870464, 11323741
   MetaNetX MNXR103782

81. MAR01029, EC 1.13.11.31
   arachidonate + O2 => 12(S)-HPETE  (cytosol)
   Genes: ALOX12
   KEGG R01596; MetaNetX MNXR107078 Closed in the default model.

82. MAR01037, EC 1.13.11.31
   12(S)-HPETE + 2 GSH => 12(S)-HETE + GSSG + H2O  (cytosol)
   Genes: ALOX12

83. MAR01040
   12(S)-HETE + NADP+ => 12-oxoETE + H+ + NADPH  (cytosol)

84. MAR01071, EC 1.14.13.30
   12(S)-HETE + H+ + NADPH + O2 => 12,20-diHETE + H2O + NADP+  (cytosol)
   Genes: CYP4F11 or CYP4F22 or CYP4F2 or CYP4F8 or CYP4F3
   Evidence: PMID 3040745
   MetaNetX MNXR103946

85. MAR01073, EC 1.13.11.31
   12(S)-HETE + 2 H+ + O2 => 11,12-dihydroxy-(5E,7E,9E,14Z)-eicosatetraenoate + H2O  (cytosol)
   Genes: ALOX12

86. MAR01074, EC 1.3.1.-
   12(S)-HETE + H+ + NADH <=> 12-hetre + NAD+  (cytosol)
   Genes: PTGR1 or HSD17B12 or TECRL

87. MAR01075, EC 1.13.11.34
   12(S)-HETE + 2 H+ + O2 => H2O + leukotriene B4  (cytosol)
   Genes: ALOX5
   Evidence: PMID 9837935, 2377602, 10224163
   MetaNetX MNXR103939

88. MAR01041, EC 5.4.4.-
   12(S)-HPETE <=> hepoxilin B3  (cytosol)
   KEGG R07040; MetaNetX MNXR110750

89. MAR01042
   H2O + hepoxilin B3 <=> trioxilin B3  (cytosol)
   KEGG R07037; MetaNetX MNXR110747

90. MAR01043, EC 1.11.1.9
   12(S)-HPETE <=> hepoxilin A3  (cytosol)
   Genes: GPX7 or PRDX6 or GPX8 or GPX4 or GPX2 or GPX6 or GPX3 or GPX5 or GPX1
   Evidence: PMID 9837935, 3942774, 2377602, 10224163
   KEGG R07039; MetaNetX MNXR103944, MNXR110749

91. MAR01050, EC 2.5.1.18
   GSH + hepoxilin A3 <=> hepoxilin A3-c  (cytosol)
   Genes: MGST1 or GSTO2 or GSTP1 or MGST2 or GSTT2 or GSTZ1 or GSTT2B or GSTM1 or GSTM5 or GSTM3 or MGST3 or PTGES or GSTO1 or HPGDS or GSTM4 or GSTA4 or GSTA3 or GSTA5 or GSTK1 or GSTM2 or GSTA1 or GSTA2
   Evidence: PMID 9755286
   MetaNetX MNXR103945

92. MAR01055, EC 3.3.2.9, 3.3.2.10
   H2O + hepoxilin A3 <=> trioxilin A3  (cytosol)
   Genes: EPHX2 or EPHX1
   Evidence: PMID 3942774
   MetaNetX MNXR103943

93. MAR01059, EC 1.14.13.30
   H+ + hepoxilin A3 + NADPH + O2 => 20-OH-hepoxilin A3 + H2O + NADP+  (cytosol)
   Genes: CYP4F11 or CYP4F22 or CYP4F2 or CYP4F8 or CYP4F3
   Evidence: PMID 9837935, 2377602, 10224163
   MetaNetX MNXR103942

94. MAR01030, EC 1.13.11.31
   arachidonate + O2 => 12(S)-HPETE  (extracellular)
   Genes: ALOX12
   KEGG R01596; MetaNetX MNXR107078 Closed in the default model.

95. MAR01045, EC 1.11.1.9
   12(S)-HPETE <=> hepoxilin A3  (extracellular)
   Genes: GPX7 or PRDX6 or GPX8 or GPX4 or GPX2 or GPX6 or GPX3 or GPX5 or GPX1
   Evidence: PMID 9837935, 3942774, 2377602, 10224163
   KEGG R07039; MetaNetX MNXR103944

96. MAR01033, EC 1.13.11.31
   arachidonate + O2 => 12(S)-HPETE  (endoplasmic reticulum)
   Genes: ALOX12
   KEGG R01596; MetaNetX MNXR107078

97. MAR01039, EC 1.13.11.31
   12(S)-HPETE + 2 GSH => 12(S)-HETE + GSSG + H2O  (endoplasmic reticulum)
   Genes: ALOX12

98. MAR01072, EC 1.14.13.30
   12(S)-HETE + H+ + NADPH + O2 => 12,20-diHETE + H2O + NADP+  (endoplasmic reticulum)
   Genes: CYP4F11 or CYP4F22 or CYP4F2 or CYP4F8 or CYP4F3
   Evidence: PMID 3040745
   MetaNetX MNXR103946

99. MAR01077, EC 1.13.11.34
   12(S)-HETE + 2 H+ + O2 => H2O + leukotriene B4  (endoplasmic reticulum)
   Genes: ALOX5
   Evidence: PMID 9837935, 2377602, 10224163
   MetaNetX MNXR103939

100. MAR01049, EC 1.11.1.9
   12(S)-HPETE <=> hepoxilin A3  (endoplasmic reticulum)
   Genes: GPX7 or PRDX6 or GPX8 or GPX4 or GPX2 or GPX6 or GPX3 or GPX5 or GPX1
   Evidence: PMID 9837935, 3942774, 2377602, 10224163
   KEGG R07039; MetaNetX MNXR103944

101. MAR01057, EC 3.3.2.9, 3.3.2.10
   H2O + hepoxilin A3 <=> trioxilin A3  (endoplasmic reticulum)
   Genes: EPHX2 or EPHX1
   Evidence: PMID 3942774
   MetaNetX MNXR103943

102. MAR01061, EC 1.14.13.30
   H+ + hepoxilin A3 + NADPH + O2 => 20-OH-hepoxilin A3 + H2O + NADP+  (endoplasmic reticulum)
   Genes: CYP4F11 or CYP4F22 or CYP4F2 or CYP4F8 or CYP4F3
   Evidence: PMID 9837935, 2377602, 10224163
   MetaNetX MNXR103942

103. MAR01062, EC 1.13.11.31
   arachidonate + O2 => 8(S)-HPETE  (cytosol)
   Genes: ALOX12
   KEGG R07053; MetaNetX MNXR110763

104. MAR01063, EC 1.13.11.31
   8(S)-HPETE + 2 GSH => 8(S)-HETE + GSSG + H2O  (cytosol)
   Genes: ALOX12

105. MAR01064, EC 1.13.11.31
   arachidonate + O2 => (11R)-HPETE  (cytosol)
   Genes: ALOX12
   KEGG R07047; MetaNetX MNXR110757

106. MAR03015, EC 3.1.2.2, 3.1.2.22
   arachidonyl-CoA + H2O => arachidonate + CoA + H+  (peroxisome)
   Genes: ACOT7 or ACOT2 or PPT1 or BAAT or ACOT4 or ACOT1 or ACOT6 or PPT2 or EGFL8
   Evidence: PMID 10092594, 6151837
   KEGG R08183; MetaNetX MNXR105320, MNXR99131 Closed in the default model.

107. MAR00987, EC 1.13.11.33
   arachidonate + O2 => 15(S)-HPETE  (peroxisome)
   Genes: ALOX15 or ALOX15B
   KEGG R01593

108. MAR01018, EC 1.13.11.34
   15(S)-HPETE + O2 => 5,6-epoxytetraene + H2O2  (peroxisome)
   Genes: ALOX5
   Evidence: PMID 9870464, 11323741
   MetaNetX MNXR103777

109. MAR01023, EC 3.3.2.9, 3.3.2.10
   5,6-epoxytetraene + H2O <=> lipoxin B4  (peroxisome)
   Genes: EPHX2 or EPHX1
   Evidence: PMID 11323741, 9870464
   KEGG R07032; MetaNetX MNXR103779, MNXR110744

110. MAR01028, EC 3.3.2.9, 3.3.2.10
   5,6-epoxytetraene + H2O <=> lipoxin A4  (peroxisome)
   Genes: EPHX2 or EPHX1
   Evidence: PMID 9870464, 11323741
   KEGG R07031; MetaNetX MNXR103780, MNXR110743

111. MAR00996, EC 1.14.99.1
   arachidonate + H+ + NADPH + O2 => 15(R)-HETE + H2O + NADP+  (peroxisome)
   Genes: PTGS2 or PTGS1

112. MAR00999, EC 1.13.11.34
   15(R)-HETE + O2 => (5S,6S)-epoxy-(15R)-hydroxy-ETE + H2O  (peroxisome)
   Genes: ALOX5
   Evidence: PMID 11323741, 11323741, 9870464
   MetaNetX MNXR103597

113. MAR01003, EC 3.3.2.9, 3.3.2.10
   (5S,6S)-epoxy-(15R)-hydroxy-ETE + H2O <=> 15-epi-lipoxin A4  (peroxisome)
   Genes: EPHX2 or EPHX1
   Evidence: PMID 11323741, 9870464, 11323741
   MetaNetX MNXR103586

114. MAR01007, EC 3.3.2.9, 3.3.2.10
   (5S,6S)-epoxy-(15R)-hydroxy-ETE + H2O <=> 15-epi-lipoxin B4  (peroxisome)
   Genes: EPHX2 or EPHX1
   Evidence: PMID 11323741, 11323741, 9870464
   MetaNetX MNXR103588

115. MAR01034, EC 1.13.11.31
   arachidonate + O2 => 12(S)-HPETE  (peroxisome)
   Genes: ALOX12
   KEGG R01596; MetaNetX MNXR107078

116. MAR01048, EC 1.11.1.9
   12(S)-HPETE <=> hepoxilin A3  (peroxisome)
   Genes: GPX7 or PRDX6 or GPX8 or GPX4 or GPX2 or GPX6 or GPX3 or GPX5 or GPX1
   Evidence: PMID 9837935, 3942774, 2377602, 10224163
   KEGG R07039; MetaNetX MNXR103944

117. MAR01054, EC 2.5.1.18
   GSH + hepoxilin A3 <=> hepoxilin A3-c  (peroxisome)
   Genes: MGST1 or GSTO2 or GSTP1 or MGST2 or GSTT2 or GSTZ1 or GSTT2B or GSTM1 or GSTM5 or GSTM3 or MGST3 or PTGES or GSTO1 or HPGDS or GSTM4 or GSTA4 or GSTA3 or GSTA5 or GSTK1 or GSTM2 or GSTA1 or GSTA2
   Evidence: PMID 9755286
   MetaNetX MNXR103945

118. MAR01058, EC 3.3.2.9, 3.3.2.10
   H2O + hepoxilin A3 <=> trioxilin A3  (peroxisome)
   Genes: EPHX2 or EPHX1
   Evidence: PMID 3942774
   MetaNetX MNXR103943

Genes: CYP3A43, CYP2D6, CYP3A5, CYP2C18, CYP2E1, CYP2J2, CYP19A1, CYP1B1, CYP2C9, CYP2C8, CYP1A1, CYP1A2, CYP4B1, CYP2U1, CYP3A4, CYP3A7, CYP2C19, CYP2S1, CYP4F11, CYP4Z1, CYP4F12, CYP4X1, CYP4F8, CYP2B6, CYP2F1, CYP2A13, CYP2A7, CYP2A6, CYP3A7-CYP3A51P, CYP4A22, CYP4A11, EPHX2, EPHX1, ALOX5, GPX7, PRDX6, GPX8, GPX4, GPX2, GPX6, GPX3, GPX5, GPX1, ALOX12, CYP4F22, CYP4F2, CYP4F3, DHRS4, CBR1, CBR3, ALOX15, ALOX15B, PTGS2, PTGS1, MGST1, GSTO2, GSTP1, MGST2, GSTT2, GSTZ1, GSTT2B, GSTM1, GSTM5, GSTM3, MGST3, PTGES, GSTO1, HPGDS, GSTM4, GSTA4, GSTA3, GSTA5, GSTK1, GSTM2, GSTA1, GSTA2, ACAA1, HSD17B10, HADHA, ACOX3, ACOT7, ACOT8, ACOT2, ECHS1, SLC27A1, HSD17B4, BAAT, HADHB, HADH, SLC27A2, SLC27A3, AASDH, ACOX1, ACSF2, SLC27A4, ACAA2, ACSF3, ACOT4, ACOT1, AMACR, PTGR1, HSD17B12, TECRL, PPT1, ACOT6, PPT2, EGFL8